Unassigned in Parabacteroides johnsonii DSM 18315
Subsystem of AGORA2 Parabacteroides johnsonii DSM 18315, a genome-scale metabolic model of Parabacteroides johnsonii DSM 18315, version 2.01. It holds 4 reactions and 4 genes.
Reactions are grouped by the subsystem they have in other AGORA2 strains.

1. Oxaloacetate Decarboxylase, EC 1.1.1.38, 1.1.1.40, 4.1.1.-, 4.1.1.3
   H+ + Oxaloacetate -> CO2 + Pyruvate  (cytoplasm)
   Genes: 537006.5.peg.3748 and 537006.5.peg.3750

2. ATP:(R)-Glycerate 3-Phosphotransferase Ec:2.7.1.31
   ATP + D-glycerate -> 3-Phospho-D-glycerate + ADP + H+  (cytoplasm)
   Genes: 537006.5.peg.1034

3. Isocitrate:NADP+ Oxidoreductase (Decarboxylating) Ec:1.1.1.42
   Isocitrate + NADP+ <-> oxalatosuccinate(3-) + H+ + NADPH  (cytoplasm)
   Genes: 537006.5.peg.1788

4. Oxalosuccinate:NADP+ Oxidoreductase (Decarboxylating) Ec:1.1.1.42
   oxalatosuccinate(3-) + H+ -> 2-Oxoglutarate + CO2  (cytoplasm)
   Genes: 537006.5.peg.1788